A KEGG organism pathway
Organism: Bifidobacterium animalis subsp. lactis AD011 (Prokaryotes > Bacteria > Actinomycetota > Bifidobacterium)
The steps and any description are KEGG's general ones. This genome's genes are matched to them by orthology.

Reactions
- Biotin => Biotinyl-5'-AMP. ATP + Biotin <=> Diphosphate + Biotinyl-5'-AMP (R01074, EC 6.3.4.15). Catalysed by BirA family transcriptional regulator, biotin operon repressor / biotin---[acetyl-CoA-carboxylase] ligase: BLA_0298.
- Biotinyl-5'-AMP => Holo-[carboxylase]. Biotinyl-5'-AMP + Apo-[carboxylase] <=> AMP + Holo-[carboxylase] (R05145, EC 6.3.4.15). Catalysed by BirA family transcriptional regulator, biotin operon repressor / biotin---[acetyl-CoA-carboxylase] ligase: BLA_0298.

Name of this pathway: Biotin metabolism - Bifidobacterium animalis subsp. lactis AD011
KEGG pathway bla00780
Class: Metabolism > Metabolism of cofactors and vitamins
